One subsystem of KBase model GCF_000006905.1, a genome-scale metabolic model of Caulobacter vibrioides CB15: 5 reactions and 4 genes.
The model file names no subsystems; reactions are grouped by the subsystem or pathway that their identifiers have in BiGG, VMH, KEGG or MetaCyc, so a group may be only a fragment of its pathway.

1. 1D-myo-Inositol 1-phosphate phosphohydrolase, EC 3.1.3.25
   H2O + Inositol 1-phosphate → Phosphate + L-Inositol  (cytosol)
   Genes: CC_3269
   KEGG R01185

2. 1D-myo-Inositol 4-phosphate phosphohydrolase, EC 3.1.3.25
   H2O + Inositol 4-phosphate → Phosphate + L-Inositol  (cytosol)
   Genes: CC_3269
   KEGG R01186

3. 2,4,6/3,5-Pentahydroxycyclohexanone hydro-lyase, EC 4.2.1.44
   2-Inosose → H2O + DKDI  (cytosol)
   Genes: CC_1300
   KEGG R02782

4. 3D-(3,5/4)-Trihydroxycyclohexane-1,2-dione acylhydrolase (decyclizing), EC 3.7.1.-, 3.7.1.22
   H2O + DKDI → H+ + 5-Deoxy glucuronic acid  (cytosol)
   Genes: CC_1299
   KEGG R08603

5. 5-Deoxy-glucuranate isomerase, EC 5.3.1.-
   5-Deoxy glucuronic acid ⇌ DKH  (cytosol)
   Genes: CC_1301
   KEGG R08503

Genes: CC_3269, CC_1301, CC_1300, CC_1299

Subsystem: Inositol phosphate metabolism